One subsystem of PlantCoreMetabolism v1.3.0 (Toepfer-Lab/Metabolic_Plasticity_C4), a genome-scale metabolic model of an organism or community that the file does not name: 3 reactions.

- 2-KETOGLUTARATE + L-ALPHA-ALANINE <=> Pyruvate + L-Glutamate in the mitochondrion. ALANINE-AMINOTRANSFERASE-RXN:Alanine aminotransferase (EC 2.6.1.2), no gene assigned.
- L-ALPHA-ALANINE + 2-KETOGLUTARATE <=> L-Glutamate + Pyruvate in the peroxisome. ALANINE-AMINOTRANSFERASE-RXN:Alanine aminotransferase (EC 2.6.1.2), no gene assigned.
- 2-KETOGLUTARATE + L-ALPHA-ALANINE <=> L-Glutamate + Pyruvate in the cytoplasm. ALANINE-AMINOTRANSFERASE-RXN:Alanine aminotransferase (EC 2.6.1.2), no gene assigned.

Subsystem: alaninedegradationII(toD-lactate), alaninebiosynthesisII